One subsystem of 352_or_mb1_mdr_rdr_dp_mb2_lib_bz_fix (JorgeAEP/JorgeEspejel_MasterThesis), a genome-scale metabolic model of an organism or community that the file does not name: 3 reactions and 7 genes.
The model file names no subsystems; reactions are grouped by the subsystem or pathway that their identifiers have in BiGG, VMH, KEGG or MetaCyc, so a group may be only a fragment of its pathway.

1. Hydroxymethylglutaryl-CoA lyase, EC 4.1.3.4
   Hydroxymethylglutaryl CoA => Acetoacetate + Acetyl-CoA  (cytosol)
   Genes: HDIOOA_02508 or HDIOOA_03454 or HDIOOA_02513 or HDIOOA_03825 or HDIOOA_03854 or HDIOOA_03964
   MetaNetX MNXR100662

2. MECDPDH4E
   2-C-methyl-D-erythritol 2,4-cyclodiphosphate + Reduced ferredoxin + H+ <=> Oxidized ferredoxin + 1-hydroxy-2-methyl-2-(E)-butenyl 4-diphosphate + H2O  (cytosol)
   Genes: HDIOOA_00256

3. 2C-methyl-D-erythritol 2,4 cyclodiphosphate dehydratase
   2-C-methyl-D-erythritol 2,4-cyclodiphosphate + Nicotinamide adenine dinucleotide phosphate - reduced => 1-hydroxy-2-methyl-2-(E)-butenyl 4-diphosphate + H2O + Nicotinamide adenine dinucleotide phosphate  (cytosol)
   Genes: HDIOOA_00256
   MetaNetX MNXR101451

Genes: HDIOOA_02508, HDIOOA_03454, HDIOOA_02513, HDIOOA_03825, HDIOOA_03854, HDIOOA_03964, HDIOOA_00256

Subsystem: Terpenoid backbone biosynthesis